SRR9206171.asm1 (Gibbons-Lab/2021_microbiome_course_data): Cofactor and Prosthetic Group Biosynthesis
Organism: an organism or community that the file does not name
90 reactions and 77 genes.
The model file names no subsystems; reactions are grouped by the subsystem or pathway that their identifiers have in BiGG, VMH, KEGG or MetaCyc, so a group may be only a fragment of its pathway.

1. 4-aminobenzoate synthase (ADCL), EC 4.1.3.38
   4-amino-4-deoxychorismate -> 4-Aminobenzoate + H+ + Pyruvate  (cytosol)
   Genes: k141_21_6 or k141_28_52

2. Dihydropteroate synthase (DHPS2), EC 2.5.1.15
   4-Aminobenzoate + 6-hydroxymethyl-dihydropterin pyrophosphate -> Dihydropteroate + Diphosphate  (cytosol)
   Genes: k141_34_204

3. Dihydrofolate synthase (DHFS), EC 6.3.2.12, 6.3.2.17
   ATP + Dihydropteroate + L-Glutamate -> ADP + 7,8-Dihydrofolate + H+ + Phosphate  (cytosol)
   Genes: k141_40_47

4. Dihydrofolate reductase (DHFR), EC 1.5.1.3
   7,8-Dihydrofolate + H+ + NADPH <-> NADP+ + 5,6,7,8-Tetrahydrofolate  (cytosol)
   Genes: k141_0_89 or k141_0_90 or k141_31_57 or k141_34_204

5. 1-deoxy-D-xylulose 5-phosphate synthase (DXPS), EC 2.2.1.7
   Glyceraldehyde 3-phosphate + H+ + Pyruvate -> CO2 + 1-deoxy-D-xylulose 5-phosphate  (cytosol)
   Genes: k141_30_79

6. 1-deoxy-D-xylulose reductoisomerase (DXPRIi), EC 1.1.1.267
   1-deoxy-D-xylulose 5-phosphate + H+ + NADPH -> 2-C-methyl-D-erythritol 4-phosphate + NADP+  (cytosol)
   Genes: k141_34_190

7. 2-C-methyl-D-erythritol 4-phosphate cytidylyltransferase (MEPCT), EC 2.7.7.60
   2-C-methyl-D-erythritol 4-phosphate + CTP + H+ -> 4-(cytidine 5'-diphospho)-2-C-methyl-D-erythritol + Diphosphate  (cytosol)
   Genes: k141_26_20

8. 4-(cytidine 5'-diphospho)-2-C-methyl-D-erythritol kinase (CDPMEK), EC 2.7.1.148
   4-(cytidine 5'-diphospho)-2-C-methyl-D-erythritol + ATP -> 2-phospho-4-(cytidine 5'-diphospho)-2-C-methyl-D-erythritol + ADP + H+  (cytosol)
   Genes: k141_26_37

9. 2-C-methyl-D-erythritol 2,4-cyclodiphosphate synthase (MECDPS), EC 4.6.1.12
   2-phospho-4-(cytidine 5'-diphospho)-2-C-methyl-D-erythritol -> 2-C-methyl-D-erythritol 2,4-cyclodiphosphate + CMP  (cytosol)
   Genes: k141_21_55

10. 2C-methyl-D-erythritol 2,4 cyclodiphosphate dehydratase (MECDPDH2)
   2-C-methyl-D-erythritol 2,4-cyclodiphosphate + NADH -> 1-hydroxy-2-methyl-2-(E)-butenyl 4-diphosphate + H2O + NAD+  (cytosol)
   Genes: k141_30_46

11. 1-hydroxy-2-methyl-2-(E)-butenyl 4-diphosphate reductase (dmpp) (DMPPS), EC 1.17.1.2
   1-hydroxy-2-methyl-2-(E)-butenyl 4-diphosphate + H+ + NADH -> Dimethylallyl diphosphate + H2O + NAD+  (cytosol)
   Genes: k141_30_266 or k141_40_42

12. Dimethylallyltranstransferase (DMATT), EC 2.5.1.1
   Dimethylallyl diphosphate + Isopentenyl diphosphate -> Geranyl diphosphate + Diphosphate  (cytosol)
   Genes: k141_30_37 or k141_50_60

13. Geranyltranstransferase (GRTT), EC 2.5.1.10
   Geranyl diphosphate + Isopentenyl diphosphate -> Farnesyl diphosphate + Diphosphate  (cytosol)
   Genes: k141_13_15 or k141_30_37 or k141_50_60

14. Octaprenyl pyrophosphate synthase (OCTDPS), EC 2.5.1.90
   Farnesyl diphosphate + 5 Isopentenyl diphosphate -> All-trans-Octaprenyl diphosphate + 5 Diphosphate  (cytosol)
   Genes: k141_50_60

15. 1,4-dihydroxy-2-naphthoate octaprenyltransferase (DHNAOT4), EC 2.5.1.74
   1,4-Dihydroxy-2-naphthoate + H+ + All-trans-Octaprenyl diphosphate -> 2-Demethylmenaquinol 8 + CO2 + Diphosphate  (cytosol)
   Genes: k141_47_71 and k141_50_70

16. S-adenosylmethione:2-demthylmenaquinole methyltransferase (menaquinone 8) (AMMQLT8), EC 2.1.1.163
   2-Demethylmenaquinol 8 + S-Adenosyl-L-methionine -> S-Adenosyl-L-homocysteine + H+ + Menaquinol 8  (cytosol)
   Genes: k141_50_167

17. Hydroxybenzoate octaprenyltransferase (HBZOPT), EC 2.5.1.39
   4-Hydroxybenzoate + All-trans-Octaprenyl diphosphate -> 3-Octaprenyl-4-hydroxybenzoate + Diphosphate  (cytosol)
   Genes: k141_47_71

18. Octaprenyl-hydroxybenzoate decarboxylase (OPHBDC), EC 4.1.1.98
   3-Octaprenyl-4-hydroxybenzoate + H+ -> 2-Octaprenylphenol + CO2  (cytosol)
   Genes: k141_39_23 or k141_50_70

19. 2-Octaprenylphenol hydroxylase (OPHHX)
   2-Octaprenylphenol + 0.5 O2 -> 2-Octaprenyl-6-hydroxyphenol  (cytosol)

20. Undecaprenyl diphosphate synthase (UDCPDPS), EC 2.5.1.31
   Farnesyl diphosphate + 8 Isopentenyl diphosphate + H+ -> 8 Diphosphate + Undecaprenyl diphosphate  (cytosol)
   Genes: k141_13_15 or (k141_13_15 and k141_50_60)

21. 1-hydroxy-2-methyl-2-(E)-butenyl 4-diphosphate reductase (ipdp) (IPDPS), EC 1.17.1.2
   1-hydroxy-2-methyl-2-(E)-butenyl 4-diphosphate + H+ + NADH -> H2O + Isopentenyl diphosphate + NAD+  (cytosol)
   Genes: k141_30_266 or k141_40_42

22. Pyridoxine 5'-phosphate synthase (PDX5PS)
   1-deoxy-D-xylulose 5-phosphate + NAD+ + O-Phospho-4-hydroxy-L-threonine -> CO2 + 2 H2O + H+ + NADH + Pyridoxine 5'-phosphate + Phosphate  (cytosol)
   Genes: k141_13_17 or k141_30_253

23. Pyridoxine 5'-phosphate oxidase (anaerboic (PDX5PO2)
   NAD+ + Pyridoxine 5'-phosphate -> H+ + NADH + Pyridoxal 5'-phosphate  (cytosol)

24. D-alanine transaminase (ALATA_D2)
   D-Alanine + Pyridoxal 5'-phosphate -> Pyridoxamine 5'-phosphate + Pyruvate  (cytosol)
   Genes: k141_31_58

25. Alanine transaminase (ALATA_L2)
   L-Alanine + Pyridoxal 5'-phosphate -> Pyridoxamine 5'-phosphate + Pyruvate  (cytosol)
   Genes: k141_31_58

26. Pyridoxal 5-phosphate synthase (PYDXS), EC 4.3.3.6
   Glyceraldehyde 3-phosphate + L-Glutamine + D-Ribulose 5-phosphate <-> L-Glutamate + 3 H2O + H+ + Phosphate + Pyridoxal 5'-phosphate  (cytosol)

27. Glutamyl-tRNA synthetase (GLUTRS), EC 6.1.1.17, 6.1.1.24
   ATP + L-Glutamate + TRNA (Glu) -> AMP + L-Glutamyl-tRNA(Glu) + Diphosphate  (cytosol)
   Genes: k141_61_4 or k141_67_34

28. Glutamyl-tRNA reductase (GLUTRR), EC 1.2.1.70
   L-Glutamyl-tRNA(Glu) + H+ + NADPH -> L-Glutamate 1-semialdehyde + NADP+ + TRNA (Glu)  (cytosol)

29. GSEALD
   L-Glutamate 1-semialdehyde + H2O + NADP+ -> L-Glutamate + 2 H+ + NADPH  (cytosol)

30. O-Phospho-4-hydroxy-L-threonine:2-oxoglutarate aminotransferase (OHPBAT), EC 2.6.1.52
   L-Glutamate + 2-Oxo-3-hydroxy-4-phosphobutanoate <-> 2-Oxoglutarate + O-Phospho-4-hydroxy-L-threonine  (cytosol)
   Genes: k141_47_160

31. 2-succinyl-5-enolpyruvyl-6-hydroxy-3-cyclohexene-1-carboxylate synthase (SEPHCHCS), EC 2.2.1.9
   2-Oxoglutarate + H+ + Isochorismate -> 2-succinyl-5-enolpyruvyl-6-hydroxy-3-cyclohexene-1-carboxylate + CO2  (cytosol)

32. 2-succinyl-6-hydroxy-2,4-cyclohexadiene 1-carboxylate synthase (SHCHCS3), EC 4.2.99.20
   2-succinyl-5-enolpyruvyl-6-hydroxy-3-cyclohexene-1-carboxylate -> 2-Succinyl-6-hydroxy-2,4-cyclohexadiene-1-carboxylate + Pyruvate  (cytosol)
   Genes: k141_13_6

33. O-succinylbenzoate-CoA synthase (SUCBZS), EC 4.2.1.113
   2-Succinyl-6-hydroxy-2,4-cyclohexadiene-1-carboxylate -> H2O + O-Succinylbenzoate  (cytosol)

34. O-succinylbenzoate-CoA ligase (SUCBZL), EC 6.2.1.26
   ATP + CoA + O-Succinylbenzoate -> AMP + Diphosphate + O-Succinylbenzoyl-CoA  (cytosol)
   Genes: k141_47_73

35. Naphthoate synthase (NPHS), EC 4.1.3.36
   O-Succinylbenzoyl-CoA -> CoA + 1,4-Dihydroxy-2-naphthoate  (cytosol)

36. 4-Hydroxy-L-threonine synthase (4HTHRS), EC 4.2.3.1
   H2O + O-Phospho-4-hydroxy-L-threonine -> 4-Hydroxy-L-threonine + Phosphate  (cytosol)
   Genes: k141_22_30

37. Thiazole phosphate synthesis (THZPSN)
   ATP + L-Cysteine + 1-deoxy-D-xylulose 5-phosphate + L-Tyrosine -> 4-Hydroxy-benzyl alcohol + 4-Methyl-5-(2-phosphoethyl)-thiazole + L-Alanine + AMP + CO2 + H2O + H+ + Diphosphate  (cytosol)

38. Thiamine-phosphate diphosphorylase (TMPPP), EC 2.5.1.3
   2-Methyl-4-amino-5-hydroxymethylpyrimidine diphosphate + 4-Methyl-5-(2-phosphoethyl)-thiazole + H+ -> Diphosphate + Thiamin monophosphate  (cytosol)

39. Thiamine-phosphate kinase (TMPK), EC 2.7.4.16
   ATP + Thiamin monophosphate -> ADP + Thiamine diphosphate  (cytosol)
   Genes: k141_30_273 or k141_67_7 or k141_8_55

40. Thiamin pyrophosphatase (TDP), EC 3.6.1.-, 3.6.1.15
   H2O + Thiamine diphosphate -> H+ + Phosphate + Thiamin monophosphate  (cytosol)
   Genes: k141_28_37

41. Aspartate 1-decarboxylase (ASP1DC), EC 4.1.1.11, 4.1.1.15
   L-Aspartate + H+ -> Beta-Alanine + CO2  (cytosol)
   Genes: k141_26_12 or k141_34_114

42. Pantothenate synthase (PANTS), EC 6.3.2.1
   Beta-Alanine + ATP + (R)-Pantoate -> AMP + H+ + (R)-Pantothenate + Diphosphate  (cytosol)
   Genes: k141_26_13

43. Pantothenate kinase (PNTK), EC 2.7.1.33
   ATP + (R)-Pantothenate -> D-4'-Phosphopantothenate + ADP + H+  (cytosol)
   Genes: k141_39_36

44. Phosphopantothenate-cysteine ligase (PPNCL2), EC 6.3.2.5
   D-4'-Phosphopantothenate + CTP + L-Cysteine -> N-((R)-4-Phosphopantothenoyl)-L-cysteine + CMP + H+ + Diphosphate  (cytosol)
   Genes: k141_30_314

45. Phosphopantothenoylcysteine decarboxylase (PPCDC), EC 4.1.1.36
   N-((R)-4-Phosphopantothenoyl)-L-cysteine + H+ -> CO2 + Pantetheine 4'-phosphate  (cytosol)
   Genes: k141_30_314

46. Pantetheine-phosphate adenylyltransferase (PTPATi), EC 2.7.7.3
   ATP + H+ + Pantetheine 4'-phosphate -> Dephospho-CoA + Diphosphate  (cytosol)
   Genes: k141_56_109

47. Dephospho-CoA kinase (DPCOAK), EC 2.7.1.24
   ATP + Dephospho-CoA -> ADP + CoA + H+  (cytosol)
   Genes: k141_34_205

48. L-aspartate oxidase (ASPO3)
   L-Aspartate + Ubiquinone-8 -> H+ + Iminoaspartate + Ubiquinol-8  (cytosol)
   Genes: k141_30_296

49. Quinolinate synthase (QULNS), EC 2.5.1.72
   Dihydroxyacetone phosphate + Iminoaspartate -> 2 H2O + Phosphate + Quinolinate  (cytosol)
   Genes: k141_28_49

50. Nicotinate-nucleotide diphosphorylase (carboxylating) (NNDPR), EC 2.4.2.19
   2 H+ + 5-Phospho-alpha-D-ribose 1-diphosphate + Quinolinate -> CO2 + Nicotinate D-ribonucleotide + Diphosphate  (cytosol)
   Genes: k141_14_26

51. L-aspartate oxidase (ASPO4)
   L-Aspartate + Menaquinone 8 -> H+ + Iminoaspartate + Menaquinol 8  (cytosol)
   Genes: k141_30_296

52. L-aspartate oxidase (ASPO5), EC 1.5.99
   L-Aspartate + Fumarate -> H+ + Iminoaspartate + Succinate  (cytosol)
   Genes: k141_30_296

53. L-aspartate oxidase (ASPO6), EC 1.4.3.16
   L-Aspartate + O2 -> Hydrogen peroxide + H+ + Iminoaspartate  (cytosol)
   Genes: k141_30_296

54. Chorismate pyruvate lyase (CHRPL), EC 4.1.3.40
   Chorismate -> 4-Hydroxybenzoate + Pyruvate  (cytosol)

55. 3,4-Dihydroxy-2-butanone-4-phosphate synthase (DB4PS), EC 4.1.99.12
   D-Ribulose 5-phosphate -> 3,4-dihydroxy-2-butanone 4-phosphate + Formate  (cytosol)
   Genes: k141_47_145

56. Riboflavin synthase (RBFSa), EC 2.5.1.78, 2.5.1.9
   4-(1-D-Ribitylamino)-5-aminouracil + 3,4-dihydroxy-2-butanone 4-phosphate -> 6,7-Dimethyl-8-(1-D-ribityl)lumazine + 2 H2O + Phosphate  (cytosol)
   Genes: k141_26_52 or k141_30_228 or (k141_26_52 and k141_30_228)

57. Riboflavin synthase (RBFSb), EC 2.5.1.9
   2 6,7-Dimethyl-8-(1-D-ribityl)lumazine -> 4-(1-D-Ribitylamino)-5-aminouracil + Riboflavin C17H20N4O6  (cytosol)
   Genes: k141_26_52 or k141_30_228 or (k141_26_52 and k141_30_228)

58. Riboflavin kinase (RBFK), EC 2.7.1.26
   ATP + Riboflavin C17H20N4O6 -> ADP + FMN C17H19N4O9P + H+  (cytosol)
   Genes: k141_26_9 or k141_47_28

59. FMN adenylyltransferase (FMNAT), EC 2.7.7.2
   ATP + FMN C17H19N4O9P + H+ -> FAD + Diphosphate  (cytosol)
   Genes: k141_26_9 or k141_47_28

60. FMN reductase (FMNRx), EC 1.5.1.-, 1.5.1.36, 1.5.1.39, 1.5.1.41, 1.5.1.42
   FMN C17H19N4O9P + H+ + NADH -> Reduced FMN + NAD+  (cytosol)
   Genes: k141_50_172

61. FMN reductase (FMNRx2), EC 1.5.1.-, 1.5.1.38, 1.5.1.39
   FMN C17H19N4O9P + H+ + NADPH -> Reduced FMN + NADP+  (cytosol)
   Genes: k141_47_112 or k141_50_172

62. Erythrose 4-phosphate dehydrogenase (E4PD), EC 1.2.1.72
   D-Erythrose 4-phosphate + H2O + NAD+ <-> 4-Phospho-D-erythronate + 2 H+ + NADH  (cytosol)
   Genes: k141_56_29

63. Erythronate 4-phosphate (4per) dehydrogenase (PERD), EC 1.1.1.290
   4-Phospho-D-erythronate + NAD+ <-> H+ + NADH + 2-Oxo-3-hydroxy-4-phosphobutanoate  (cytosol)
   Genes: k141_0_41 or k141_47_117

64. GDP diphosphokinase (GDPDPK), EC 2.7.6.5
   ATP + GDP -> AMP + H+ + Guanosine 3',5'-bis(diphosphate)  (cytosol)
   Genes: k141_47_196 or k141_50_114

65. Guanosine-3',5'-bis(diphosphate) 3'-diphosphatase (PPGPPDP), EC 3.1.7.2
   H2O + Guanosine 3',5'-bis(diphosphate) -> GDP + Diphosphate  (cytosol)
   Genes: k141_47_196 or k141_47_63

66. Glutathione oxidoreductase (GTHOr), EC 1.8.1.7
   Oxidized glutathione + H+ + NADPH <-> 2 Reduced glutathione + NADP+  (cytosol)
   Genes: k141_39_46

67. Glutathione hydralase (periplasmic) (GTHRDHpp), EC 3.4.19.13
   Reduced glutathione + H2O -> Cys Gly + L-Glutamate  (periplasm)

68. GTP cyclohydrolase I (GTPCI), EC 3.5.4.16
   GTP + H2O -> 2-Amino-4-hydroxy-6-(erythro-1,2,3-trihydroxypropyl)dihydropteridine triphosphate + Formate + H+  (cytosol)
   Genes: k141_28_38

69. Dihydroneopterin triphosphate pyrophosphatase (DNTPPA), EC 3.6.1.67
   2-Amino-4-hydroxy-6-(erythro-1,2,3-trihydroxypropyl)dihydropteridine triphosphate + H2O -> Dihydroneopterin monophosphate + H+ + Diphosphate  (cytosol)
   Genes: k141_0_9 or k141_40_93 or k141_8_20

70. Dihydroneopterin monophosphate dephosphorylase (DNMPPA), EC 3.6.1.-
   Dihydroneopterin monophosphate + H2O -> Dihydroneopterin + Phosphate  (cytosol)
   Genes: k141_0_9 or k141_40_93 or k141_67_44 or k141_8_20

71. Dihydroneopterin aldolase reversible (DHNPA2r), EC 4.1.2.25
   Dihydroneopterin <-> 6-hydroxymethyl dihydropterin + Glycolaldehyde  (cytosol)
   Genes: k141_42_1

72. 6-hydroxymethyl-dihydropterin pyrophosphokinase (HPPK2), EC 2.7.6.3
   6-hydroxymethyl dihydropterin + ATP -> 6-hydroxymethyl-dihydropterin pyrophosphate + AMP + H+  (cytosol)
   Genes: k141_28_110

73. GTP cyclohydrolase II (25drapp) (GTPCII2), EC 3.5.4.25
   GTP + 3 H2O -> 2,5-Diamino-6-(ribosylamino)-4-(3H)-pyrimidinone 5'-phosphate + Formate + 2 H+ + Diphosphate  (cytosol)
   Genes: k141_47_145

74. Diaminohydroxyphosphoribosylaminopryrimidine deaminase (25drapp) (DHPPDA2), EC 3.5.4.26
   2,5-Diamino-6-(ribosylamino)-4-(3H)-pyrimidinone 5'-phosphate + H2O + H+ -> 5-Amino-6-(5'-phosphoribosylamino)uracil + Ammonium  (cytosol)

75. 5-amino-6-(5-phosphoribosylamino)uracil reductase (APRAUR), EC 1.1.1.193
   5-Amino-6-(5'-phosphoribosylamino)uracil + H+ + NADPH -> 5-Amino-6-(5'-phosphoribitylamino)uracil + NADP+  (cytosol)
   Genes: k141_66_7

76. Pyrimidine phosphatase (PMDPHT), EC 3.1.3.-, 3.1.3.104
   5-Amino-6-(5'-phosphoribitylamino)uracil + H2O -> 4-(1-D-Ribitylamino)-5-aminouracil + Phosphate  (cytosol)
   Genes: k141_26_52 and k141_30_228

77. GTP diphosphokinase (GTPDPK), EC 2.7.6.5
   ATP + GTP -> AMP + Guanosine 3'-diphosphate 5'-triphosphate + H+  (cytosol)
   Genes: k141_47_196 or k141_50_114

78. Guanosine 3'-diphosphate 5'-triphosphate 3'-diphosphatase (GDPTPDP), EC 3.1.7.2
   Guanosine 3'-diphosphate 5'-triphosphate + H2O -> GTP + Diphosphate  (cytosol)
   Genes: k141_47_196 or k141_47_63

79. Isochorismate synthase (ICHORS), EC 5.4.4.2
   Chorismate <-> Isochorismate  (cytosol)

80. L threonine kinase (LTHRK), EC 2.7.1.177
   ATP + L-Threonine -> ADP + H+ + L-Threonine O-3-phosphate  (cytosol)
   Genes: k141_47_218

81. 3-methyl-2-oxobutanoate hydroxymethyltransferase (MOHMT), EC 2.1.2.11
   3-Methyl-2-oxobutanoate + H2O + 5,10-Methylenetetrahydrofolate -> 2-Dehydropantoate + 5,6,7,8-Tetrahydrofolate  (cytosol)
   Genes: k141_67_31

82. 2-dehydropantoate 2-reductase (DPR), EC 1.1.1.169
   2-Dehydropantoate + H+ + NADPH -> NADP+ + (R)-Pantoate  (cytosol)
   Genes: k141_22_35

83. NAD diphosphatase (NADDP), EC 3.6.1.22, 3.6.1.9
   H2O + NAD+ -> AMP + 2 H+ + NMN  (cytosol)
   Genes: k141_34_160 or k141_44_3

84. Nicotinamide-nucleotide adenylyltransferase (NMNAT), EC 2.7.7.1, 2.7.7.18
   ATP + H+ + NMN -> NAD+ + Diphosphate  (cytosol)
   Genes: k141_47_163

85. Nicotinamide-nucleotide amidase (NMNDA), EC 3.5.1.42
   H2O + NMN -> Ammonium + Nicotinate D-ribonucleotide  (cytosol)
   Genes: k141_0_39

86. NAD kinase (NADK), EC 2.7.1.23
   ATP + NAD+ -> ADP + H+ + NADP+  (cytosol)
   Genes: k141_13_16

87. NAD nucleosidase (NADN), EC 3.2.2.5, 3.2.2.6, 3.5.1.-
   H2O + NAD+ -> ADPribose + H+ + Nicotinamide  (cytosol)

88. NAD synthase (nh3) (NADS1), EC 6.3.1.5, 6.3.5.1
   ATP + Deamino-NAD+ + Ammonium -> AMP + H+ + NAD+ + Diphosphate  (cytosol)
   Genes: k141_38_33 or k141_8_44

89. 4-amino-2-methyl-5-phosphomethylpyrimidine synthetase (AMPMS2)
   5-amino-1-(5-phospho-D-ribosyl)imidazole + H2O + NAD+ -> 4-Amino-2-methyl-5-phosphomethylpyrimidine + 2 Formate + 3 H+ + NADH  (cytosol)

90. Phosphomethylpyrimidine kinase (PMPK), EC 2.7.4.7
   4-Amino-2-methyl-5-phosphomethylpyrimidine + ATP -> 2-Methyl-4-amino-5-hydroxymethylpyrimidine diphosphate + ADP  (cytosol)